One subsystem of AGORA2 Collinsella sp 4 8 47FAA, a genome-scale metabolic model of Collinsella sp 4 8 47FAA, version 2.01: 13 reactions and 7 genes.

- Glyceraldehyde 3-phosphate + H+ + Pyruvate => CO2 + 1-deoxy-D-xylulose 5-phosphate in the cytosol. 1-deoxy-D-xylulose 5-phosphate synthase (EC 4.1.3.37), encoded by HMPREF9463_RS05265.
- 1-deoxy-D-xylulose 5-phosphate + H+ + NADPH <=> 2-C-methyl-D-erythritol 4-phosphate + NADP+ in the cytosol. 1-deoxy-D-xylulose reductoisomerase, reversible (EC 1.1.1.267), encoded by HMPREF9463_RS08495.
- 2-C-methyl-D-erythritol 4-phosphate + CTP + H+ => 4-(cytidine 5-diphospho)-2-C-methyl-D-erythritol + Diphosphate in the cytosol. 2-C-methyl-D-erythritol 4-phosphate cytidylyltransferase (EC 2.7.7.60), encoded by HMPREF9463_RS04930.
- 4-(cytidine 5-diphospho)-2-C-methyl-D-erythritol + ATP => 2-phospho-4-(cytidine 5-diphospho)-2-C-methyl-D-erythritol + ADP + H+ in the cytosol. 4-(cytidine 5-diphospho)-2-C-methyl-D-erythritol kinase (EC 2.7.1.148), encoded by HMPREF9463_RS05005.
- 2-phospho-4-(cytidine 5-diphospho)-2-C-methyl-D-erythritol => 2-C-methyl-D-erythritol 2,4-cyclodiphosphate + CMP in the cytosol. 2-C-methyl-D-erythritol 2,4-cyclodiphosphate synthase (EC 4.6.1.12), encoded by HMPREF9463_RS04925.
- 2-C-methyl-D-erythritol 2,4-cyclodiphosphate + NADH => 1-hydroxy-2-methyl-2-(E)-butenyl 4-diphosphate + H2O + NAD+ in the cytosol. 2C-methyl-D-erythritol 2,4 cyclodiphosphate dehydratase (EC 1.17.7.1), encoded by HMPREF9463_RS08485.
- 1-hydroxy-2-methyl-2-(E)-butenyl 4-diphosphate + H+ + NADH => Dimethylallyl diphosphate + H2O + NAD+ in the cytosol. 1-hydroxy-2-methyl-2-(E)-butenyl 4-diphosphate reductase (dmpp) (EC 1.17.1.2), encoded by HMPREF9463_RS08130.
- 1-hydroxy-2-methyl-2-(E)-butenyl 4-diphosphate + H+ + NADPH <=> Dimethylallyl diphosphate + H2O + NADP+ in the cytosol. 4-hydroxy-3-methylbut-2-enyl diphosphate reductase (NADP), reversible (EC 1.17.1.2), encoded by HMPREF9463_RS08130.
- 1-hydroxy-2-methyl-2-(E)-butenyl 4-diphosphate + H+ + NADH => H2O + Isopentenyl diphosphate + NAD+ in the cytosol. 1-hydroxy-2-methyl-2-(E)-butenyl 4-diphosphate reductase (ipdp) (EC 1.17.1.2), encoded by HMPREF9463_RS08130.
- all-trans-Heptaprenyl diphosphate + Isopentenyl diphosphate => all-trans-Octaprenyl diphosphate + Diphosphate in the cytosol. all-trans-Heptaprenyltransferase (EC 2.5.1.90), no gene assigned.
- all-trans-Hexaprenyl diphosphate + Isopentenyl diphosphate => all-trans-Heptaprenyl diphosphate + Diphosphate in the cytosol. trans-hexaprenyltranstransferase (EC 2.5.1.30), no gene assigned.
- Farnesyl diphosphate + 3 Isopentenyl diphosphate => all-trans-Hexaprenyl diphosphate + 3 Diphosphate in the cytosol. Hexaprenyl-pyrophosphate-synthase (EC 2.5.1.83), no gene assigned.
- 1-hydroxy-2-methyl-2-(E)-butenyl 4-diphosphate + H+ + NADPH => H2O + Isopentenyl diphosphate + NADP+ in the cytosol. isopentenyl-diphosphateNAD(P)+ oxidoreductase (EC 1.17.1.2), encoded by HMPREF9463_RS08130.

Subsystem: Terpenoid backbone biosynthesis